Terpenoid backbone biosynthesis in Chlorobium phaeobacteroides DSM 266
Subsystem of AGORA2 Chlorobium phaeobacteroides DSM 266, a genome-scale metabolic model of Chlorobium phaeobacteroides DSM 266, version 2.01. It holds 16 reactions and 8 genes.

- Glyceraldehyde 3-phosphate + H+ + Pyruvate → CO2 + 1-deoxy-D-xylulose 5-phosphate in the cytosol. 1-deoxy-D-xylulose 5-phosphate synthase (EC 4.1.3.37), encoded by CPHA266_RS03495.
- 1-deoxy-D-xylulose 5-phosphate + H+ + NADPH ⇌ 2-C-methyl-D-erythritol 4-phosphate + NADP+ in the cytosol. 1-deoxy-D-xylulose reductoisomerase, reversible (EC 1.1.1.267), encoded by CPHA266_RS13900.
- 2-C-methyl-D-erythritol 4-phosphate + CTP + H+ → 4-(cytidine 5-diphospho)-2-C-methyl-D-erythritol + Diphosphate in the cytosol. 2-C-methyl-D-erythritol 4-phosphate cytidylyltransferase (EC 2.7.7.60), encoded by CPHA266_RS08505.
- 4-(cytidine 5-diphospho)-2-C-methyl-D-erythritol + ATP → 2-phospho-4-(cytidine 5-diphospho)-2-C-methyl-D-erythritol + ADP + H+ in the cytosol. 4-(cytidine 5-diphospho)-2-C-methyl-D-erythritol kinase (EC 2.7.1.148), encoded by CPHA266_RS09750.
- 2-phospho-4-(cytidine 5-diphospho)-2-C-methyl-D-erythritol → 2-C-methyl-D-erythritol 2,4-cyclodiphosphate + CMP in the cytosol. 2-C-methyl-D-erythritol 2,4-cyclodiphosphate synthase (EC 4.6.1.12), encoded by CPHA266_RS03070.
- 2-C-methyl-D-erythritol 2,4-cyclodiphosphate + NADH → 1-hydroxy-2-methyl-2-(E)-butenyl 4-diphosphate + H2O + NAD+ in the cytosol. 2C-methyl-D-erythritol 2,4 cyclodiphosphate dehydratase (EC 1.17.7.1), encoded by CPHA266_RS01155.
- 1-hydroxy-2-methyl-2-(E)-butenyl 4-diphosphate + H+ + NADH → Dimethylallyl diphosphate + H2O + NAD+ in the cytosol. 1-hydroxy-2-methyl-2-(E)-butenyl 4-diphosphate reductase (dmpp) (EC 1.17.1.2), encoded by CPHA266_RS02150.
- 1-hydroxy-2-methyl-2-(E)-butenyl 4-diphosphate + H+ + NADPH ⇌ Dimethylallyl diphosphate + H2O + NADP+ in the cytosol. 4-hydroxy-3-methylbut-2-enyl diphosphate reductase (NADP), reversible (EC 1.17.1.2), encoded by CPHA266_RS02150.
- 1-hydroxy-2-methyl-2-(E)-butenyl 4-diphosphate + H+ + NADH → H2O + Isopentenyl diphosphate + NAD+ in the cytosol. 1-hydroxy-2-methyl-2-(E)-butenyl 4-diphosphate reductase (ipdp) (EC 1.17.1.2), encoded by CPHA266_RS02150.
- all-trans-Heptaprenyl diphosphate + Isopentenyl diphosphate → all-trans-Octaprenyl diphosphate + Diphosphate in the cytosol. all-trans-Heptaprenyltransferase (EC 2.5.1.90), no gene assigned.
- all-trans-Hexaprenyl diphosphate + Isopentenyl diphosphate → all-trans-Heptaprenyl diphosphate + Diphosphate in the cytosol. trans-hexaprenyltranstransferase (EC 2.5.1.30), no gene assigned.
- Farnesyl diphosphate + 3 Isopentenyl diphosphate → all-trans-Hexaprenyl diphosphate + 3 Diphosphate in the cytosol. Hexaprenyl-pyrophosphate-synthase (EC 2.5.1.83), no gene assigned.
- 1-hydroxy-2-methyl-2-(E)-butenyl 4-diphosphate + H+ + NADPH → H2O + Isopentenyl diphosphate + NADP+ in the cytosol. isopentenyl-diphosphateNAD(P)+ oxidoreductase (EC 1.17.1.2), encoded by CPHA266_RS02150.
- 2 2-trans,6-trans,10-trans-geranylgeranyl diphosphate(3-) ⇌ Prephytoene diphosphate + Diphosphate in the cytosol. geranylgeranyltransferase (EC 2.5.1.32), encoded by CPHA266_RS08995.
- Prephytoene diphosphate ⇌ Phytoene + Diphosphate in the cytosol. geranylgeranyltransferase (EC 2.5.1.32), encoded by CPHA266_RS08995.
- Prephytoene diphosphate ⇌ 15-cis-Phytoene + Diphosphate in the cytosol. geranylgeranyltransferase (EC 2.5.1.32), encoded by CPHA266_RS08995.